Propanoate Metabolism (SMP0645179, PW685524)

Organism: Neisseria mucosa ATCC 25996
Category: Metabolite Pathway / Metabolic
Propagated by homology from SMP0000957

Summary
Starting from L-threonine, this compound is deaminated through a threonine deaminase resulting in a hydrogen ion, a water molecule and a (2z)-2-aminobut-2-enoate. The latter compound then isomerizes to a 2-iminobutanoate, This compound then reacts spontaneously with hydrogen ion and a water molecule resulting in a ammonium and a 2-Ketobutyric acid. The latter compound interacts with CoA through a pyruvate formate-lyase / 2-ketobutyrate formate-lyase resulting in a formic acid and a propionyl-CoA. Propionyl-CoA can then be processed either into a 2-methylcitric acid or into a propanoyl phosphate. Propionyl-CoA interacts with oxalacetic acid and a water molecule through a 2-methylcitrate synthase resulting in a hydrogen ion, a CoA and a 2-Methylcitric acid.The latter compound is dehydrated through a 2-methylcitrate dehydratase resulting in a water molecule and cis-2-methylaconitate. The latter compound is then dehydrated by a bifunctional aconitate hydratase 2 and 2-methylisocitrate dehydratase resulting in a water molecule and methylisocitric acid. The latter compound is then processed by 2-methylisocitrate lyase resulting in a release of succinic acid and pyruvic acid. Succinic acid can then interact with a propionyl-CoA through a propionyl-CoA:succinate CoA transferase resulting in a propionic acid and a succinyl CoA. Succinyl-CoA is then isomerized through a methylmalonyl-CoA mutase resulting in a methylmalonyl-CoA. This compound is then decarboxylated through a methylmalonyl-CoA decarboxylase resulting in a release of Carbon dioxide and Propionyl-CoA. Propionyl-CoA interacts with a phosphate through a phosphate acetyltransferase / phosphate propionyltransferase resulting in a CoA and a propanoyl phosphate. Propionyl-CoA can react with a phosphate through a phosphate acetyltransferase / phosphate propionyltransferase resulting in a CoA and a propanoyl phosphate. The latter compound is then dephosphorylated through a ADP driven acetate kinase/propionate kinase protein complex resulting in an ATP and Propionic acid. Propionic acid can be processed by a reaction with CoA through a ATP-driven propionyl-CoA synthetase resulting in a pyrophosphate, an AMP and a propionyl-CoA.